Pathway: Aminoacyl-tRNA biosynthesis - Microbulbifer sp. GL-2
KEGG pathway micz00970
Organism: Microbulbifer sp. GL-2 (Prokaryotes > Bacteria > other Gammaproteobacteria > Microbulbifer)
Derived from the reference map by orthology, which does not show that the pathway is active here.
Class: Genetic Information Processing > Translation

## Reactions
- L-Tyrosine => L-Tyrosyl-tRNA(Tyr). ATP + L-Tyrosine + tRNA(Tyr) <=> AMP + Diphosphate + L-Tyrosyl-tRNA(Tyr) (R02918, EC 6.1.1.1). Catalysed by tyrosyl-tRNA synthetase: tyrS (GL2_08910).
- L-Alanine => L-Alanyl-tRNA. ATP + L-Alanine + tRNA(Ala) <=> AMP + Diphosphate + L-Alanyl-tRNA (R03038, EC 6.1.1.7). Catalysed by alanyl-tRNA synthetase: alaS (GL2_25730).
- L-Arginine => L-Arginyl-tRNA(Arg). ATP + L-Arginine + tRNA(Arg) <=> AMP + Diphosphate + L-Arginyl-tRNA(Arg) (R03646, EC 6.1.1.19). Catalysed by arginyl-tRNA synthetase: argS (GL2_04060).
- L-Asparagine => L-Asparaginyl-tRNA(Asn). ATP + L-Asparagine + tRNA(Asn) <=> AMP + Diphosphate + L-Asparaginyl-tRNA(Asn) (R03648, EC 6.1.1.22). Catalysed by asparaginyl-tRNA synthetase: asnS (GL2_33840).
- L-Asparaginyl-tRNA(Asn) => L-Aspartyl-tRNA(Asn). L-Asparaginyl-tRNA(Asn) + L-Glutamate + Orthophosphate + ADP <=> L-Aspartyl-tRNA(Asn) + L-Glutamine + ATP + H2O (R04212, EC 6.3.5.6). Catalysed by aspartyl-tRNA(Asn)/glutamyl-tRNA(Gln) amidotransferase subunit A: gatA (GL2_23460), GL2_35450; aspartyl-tRNA(Asn)/glutamyl-tRNA(Gln) amidotransferase subunit B: gatB (GL2_23450); aspartyl-tRNA(Asn)/glutamyl-tRNA(Gln) amidotransferase subunit C: gatC (GL2_23470).
- L-Cysteine => L-Cysteinyl-tRNA(Cys). ATP + L-Cysteine + tRNA(Cys) <=> AMP + Diphosphate + L-Cysteinyl-tRNA(Cys) (R03650, EC 6.1.1.16). Catalysed by cysteinyl-tRNA synthetase: cysS (GL2_40530); cysteinyl-tRNA synthetase, unknown class: GL2_32660.
- L-Glutamine => Glutaminyl-tRNA. ATP + L-Glutamine + tRNA(Gln) <=> AMP + Diphosphate + Glutaminyl-tRNA (R03652, EC 6.1.1.18). Catalysed by glutaminyl-tRNA synthetase: glnS (GL2_40540).
- Glutaminyl-tRNA => L-Glutamyl-tRNA(Gln). Glutaminyl-tRNA + L-Glutamate + Orthophosphate + ADP <=> L-Glutamyl-tRNA(Gln) + L-Glutamine + ATP + H2O (R03905, EC 6.3.5.7). Catalysed by aspartyl-tRNA(Asn)/glutamyl-tRNA(Gln) amidotransferase subunit A: gatA, GL2_35450; aspartyl-tRNA(Asn)/glutamyl-tRNA(Gln) amidotransferase subunit B: gatB; aspartyl-tRNA(Asn)/glutamyl-tRNA(Gln) amidotransferase subunit C: gatC.
- Glycine => Glycyl-tRNA(Gly). ATP + Glycine + tRNA(Gly) <=> AMP + Diphosphate + Glycyl-tRNA(Gly) (R03654, EC 6.1.1.14). Catalysed by glycyl-tRNA synthetase alpha chain: glyQ (GL2_13510); glycyl-tRNA synthetase beta chain: glyS (GL2_13520).
- L-Histidine => L-Histidyl-tRNA(His). ATP + L-Histidine + tRNA(His) <=> AMP + Diphosphate + L-Histidyl-tRNA(His) (R03655, EC 6.1.1.21). Catalysed by histidyl-tRNA synthetase: hisS (GL2_03730).
- L-Isoleucine => L-Isoleucyl-tRNA(Ile). ATP + L-Isoleucine + tRNA(Ile) <=> AMP + Diphosphate + L-Isoleucyl-tRNA(Ile) (R03656, EC 6.1.1.5). Catalysed by isoleucyl-tRNA synthetase: ileS (GL2_07870).
- L-Leucine => L-Leucyl-tRNA. ATP + L-Leucine + tRNA(Leu) <=> AMP + Diphosphate + L-Leucyl-tRNA (R03657, EC 6.1.1.4). Catalysed by leucyl-tRNA synthetase: leuS (GL2_22770).
- L-Lysine => L-Lysyl-tRNA. ATP + L-Lysine + tRNA(Lys) <=> AMP + Diphosphate + L-Lysyl-tRNA (R03658, EC 6.1.1.6). Catalysed by lysyl-tRNA synthetase, class II: lysS (GL2_00650).
- L-Methionine => L-Methionyl-tRNA. ATP + L-Methionine + tRNA(Met) <=> AMP + Diphosphate + L-Methionyl-tRNA (R03659, EC 6.1.1.10). Catalysed by methionyl-tRNA synthetase: metG (GL2_06750).
- L-Methionyl-tRNA + 10-Formyltetrahydrofolate <=> Tetrahydrofolate + N-Formylmethionyl-tRNA (R03940, EC 2.1.2.9). Catalysed by methionyl-tRNA formyltransferase: fmt (GL2_13410).
- L-Phenylalanine => L-Phenylalanyl-tRNA(Phe). ATP + L-Phenylalanine + tRNA(Phe) <=> AMP + Diphosphate + L-Phenylalanyl-tRNA(Phe) (R03660, EC 6.1.1.20). Catalysed by phenylalanyl-tRNA synthetase alpha chain: pheS (GL2_42200); phenylalanyl-tRNA synthetase beta chain: pheT (GL2_42190).
- L-Proline => L-Prolyl-tRNA(Pro). ATP + L-Proline + tRNA(Pro) <=> AMP + Diphosphate + L-Prolyl-tRNA(Pro) (R03661, EC 6.1.1.15). Catalysed by prolyl-tRNA synthetase: proS (GL2_06490).
- L-Serine => L-Seryl-tRNA(Ser). ATP + L-Serine + tRNA(Ser) <=> AMP + Diphosphate + L-Seryl-tRNA(Ser) (R03662, EC 6.1.1.11). Catalysed by seryl-tRNA synthetase: serS (GL2_37610).
- L-Threonine => L-Threonyl-tRNA(Thr). ATP + L-Threonine + tRNA(Thr) <=> AMP + Diphosphate + L-Threonyl-tRNA(Thr) (R03663, EC 6.1.1.3). Catalysed by threonyl-tRNA synthetase: thrS (GL2_42240).
- L-Tryptophan => L-Tryptophanyl-tRNA(Trp). ATP + L-Tryptophan + tRNA(Trp) <=> AMP + Diphosphate + L-Tryptophanyl-tRNA(Trp) (R03664, EC 6.1.1.2). Catalysed by tryptophanyl-tRNA synthetase: GL2_28760.
- L-Valine => L-Valyl-tRNA(Val). ATP + L-Valine + tRNA(Val) <=> AMP + Diphosphate + L-Valyl-tRNA(Val) (R03665, EC 6.1.1.9). Catalysed by valyl-tRNA synthetase: valS (GL2_02980).
- L-Aspartate => L-Aspartyl-tRNA(Asp). tRNA(Asp) + L-Aspartate + ATP <=> L-Aspartyl-tRNA(Asp) + Diphosphate + AMP (R05577, EC 6.1.1.12). Catalysed by aspartyl-tRNA synthetase: aspS (GL2_06460).
- L-Glutamate => L-Glutamyl-tRNA(Glu). tRNA(Glu) + L-Glutamate + ATP <=> L-Glutamyl-tRNA(Glu) + Diphosphate + AMP (R05578, EC 6.1.1.17). Catalysed by glutamyl-tRNA synthetase: gltX (GL2_05550).
- L-Serine => L-Seryl-tRNA(Sec). ATP + L-Serine + tRNA(Sec) <=> AMP + Diphosphate + L-Seryl-tRNA(Sec) (R08218, EC 6.1.1.11). Catalysed by seryl-tRNA synthetase: serS.

## Other genes on the map
- GL2_t00060: tRNA-Ala [K14218]
- GL2_t00130: tRNA-Ala [K14218]
- GL2_t00210: tRNA-Ala [K14218]
- GL2_t00310: tRNA-Ala [K14218]
- GL2_t00030: tRNA-Ala [K14218]
- GL2_t00010: tRNA-Arg [K14219]
- GL2_t00540: tRNA-Arg [K14219]
- GL2_t00550: tRNA-Arg [K14219]
- GL2_t00170: tRNA-Arg [K14219]
- GL2_t00520: tRNA-Arg [K14219]
- GL2_t00580: tRNA-Asn [K14220]
- GL2_t00590: tRNA-Asn [K14220]
- GL2_t00400: tRNA-Asp [K14221]
- GL2_t00420: tRNA-Asp [K14221]
- GL2_t00490: tRNA-Asp [K14221]
- GL2_t00460: tRNA-Cys [K14222]
- GL2_t00260: tRNA-Gln [K14223]
- GL2_t00280: tRNA-Gln [K14223]
- GL2_t00320: tRNA-Glu [K14224]
- GL2_t00340: tRNA-Glu [K14224]
- GL2_t00360: tRNA-Glu [K14224]
- GL2_t00330: tRNA-Gly [K14225]
- GL2_t00350: tRNA-Gly [K14225]
- GL2_t00370: tRNA-Gly [K14225]
- GL2_t00100: tRNA-Gly [K14225]
- GL2_t00510: tRNA-His [K14226]
- GL2_t00070: tRNA-Ile [K14227]
- GL2_t00140: tRNA-Ile [K14227]
- GL2_t00200: tRNA-Ile [K14227]
- GL2_t00300: tRNA-Ile [K14227]
- GL2_t00020: tRNA-Leu [K14228]
- GL2_t00160: tRNA-Leu [K14228]
- GL2_t00220: tRNA-Leu [K14228]
- GL2_t00450: tRNA-Leu [K14228]
- GL2_t00440: tRNA-Leu [K14228]
- GL2_t00040: tRNA-Lys [K14229]
- GL2_t00050: tRNA-Lys [K14229]
- GL2_t00230: tRNA-Met [K14230]
- GL2_t00240: tRNA-Met [K14230]
- GL2_t00250: tRNA-Met [K14230]
- GL2_t00270: tRNA-Met [K14230]
- GL2_t00150: tRNA-Met [K14230]
- GL2_t00190: tRNA-Phe [K14231]
- GL2_t00560: tRNA-Pro [K14232]
- GL2_t00470: tRNA-Pro [K14232]
- GL2_t00530: tRNA-Pro [K14232]
- GL2_t00290: tRNA-Ser [K14233]
- GL2_t00380: tRNA-Ser [K14233]
- GL2_t00090: tRNA-Thr [K14234]
- GL2_t00120: tRNA-Thr [K14234]
- GL2_t00080: tRNA-Trp [K14235]
- GL2_t00110: tRNA-Tyr [K14236]
- GL2_t00410: tRNA-Val [K14237]
- GL2_t00430: tRNA-Val [K14237]
- GL2_t00500: tRNA-Val [K14237]
